Nicotinate and nicotinamide metabolism - Streptococcus pyogenes Manfredo (serotype M5)
KEGG pathway spf00760
Organism: Streptococcus pyogenes Manfredo (serotype M5) (Prokaryotes > Bacteria > Bacilli > Streptococcus)
Derived from the reference map by orthology, which does not show that the pathway is active here.
Class: Metabolism > Metabolism of cofactors and vitamins

## NAD biosynthesis, aspartate => quinolinate => NAD (module M00115, partly present)
Step 1: L-Aspartate => Iminoaspartate. Reaction R00481 or R07410 or R07407. No gene is listed for this step.
Step 2: Iminoaspartate => Quinolinate. Reaction R04292. No gene is listed for this step.
Step 3: Quinolinate => Nicotinate D-ribonucleotide. Nicotinate D-ribonucleotide + Diphosphate + CO2 <=> Quinolinate + 5-Phospho-alpha-D-ribose 1-diphosphate (R03348, EC 2.4.2.19). Catalysed by nicotinate-nucleotide pyrophosphorylase (carboxylating): nadC (SpyM50773).
Step 4: Nicotinate D-ribonucleotide <=> Deamino-NAD+. ATP + Nicotinate D-ribonucleotide <=> Diphosphate + Deamino-NAD+ (R03005, EC 2.7.7.18). Catalysed by nicotinate-nucleotide adenylyltransferase: SpyM51591.
Step 5: Deamino-NAD+ => NAD+. ATP + Deamino-NAD+ + Ammonia <=> AMP + Diphosphate + NAD+ (R00189, EC 6.3.1.5). Catalysed by NAD+ synthase: nadE (SpyM50434).

## Further reactions
* Succinate semialdehyde => Succinate. Succinate semialdehyde + NAD+ + H2O <=> Succinate + NADH + H+ (R00713, EC 1.2.1.16). Catalysed by succinate-semialdehyde dehydrogenase / glutarate-semialdehyde dehydrogenase: SpyM50979.
* Succinate semialdehyde => Succinate. Succinate semialdehyde + NADP+ + H2O <=> Succinate + NADPH + H+ (R00714, EC 1.2.1.16, 1.2.1.79). Catalysed by succinate-semialdehyde dehydrogenase / glutarate-semialdehyde dehydrogenase: SpyM50979.
* Nicotinate D-ribonucleotide <=> Nicotinate. Nicotinate D-ribonucleotide + Diphosphate + ADP + Orthophosphate <=> Nicotinate + 5-Phospho-alpha-D-ribose 1-diphosphate + ATP + H2O + H+ (R01724, EC 6.3.4.21). Catalysed by nicotinate phosphoribosyltransferase: SpyM50433.
* Nicotinate D-ribonucleotide => Nicotinate D-ribonucleoside. Nicotinate D-ribonucleotide + H2O <=> Nicotinate D-ribonucleoside + Orthophosphate (R03346, EC 3.1.3.5). Catalysed by 5'-nucleotidase: SpyM51130.
* Nicotinate D-ribonucleoside <=> Nicotinate. Nicotinate D-ribonucleoside + Orthophosphate <=> Nicotinate + alpha-D-Ribose 1-phosphate + H+ (R02295, EC 2.4.2.1). Catalysed by purine-nucleoside phosphorylase: punA (SpyM51110); purine-nucleoside phosphorylase: deoD (SpyM51109).
* NAD+ => Nicotinamide. NAD+ + H2O <=> Nicotinamide + ADP-ribose (R00102, EC 3.2.2.5). Catalysed by NAD+ glycohydrolase: nga (SpyM50134).
* Nicotinamide D-ribonucleotide <=> NAD+. ATP + Nicotinamide D-ribonucleotide <=> Diphosphate + NAD+ (R00137, EC 2.7.7.18). Catalysed by nicotinate-nucleotide adenylyltransferase: SpyM51591.
* NAD+ => NADP+. ATP + NAD+ <=> ADP + NADP+ (R00104, EC 2.7.1.23). Catalysed by NAD+ kinase: ppnK (SpyM50940).
* Nicotinamide D-ribonucleotide => Nicotinamide-beta-riboside. Nicotinamide D-ribonucleotide + H2O <=> Nicotinamide-beta-riboside + Orthophosphate (R02323, EC 3.1.3.5). Catalysed by 5'-nucleotidase: SpyM51130.
* Nicotinamide-beta-riboside <=> Nicotinamide. Nicotinamide-beta-riboside + Orthophosphate <=> Nicotinamide + alpha-D-Ribose 1-phosphate (R02294, EC 2.4.2.1). Catalysed by purine-nucleoside phosphorylase: punA; purine-nucleoside phosphorylase: deoD.
